# Cationic antimicrobial peptide (CAMP) resistance - Bacillus mycoides ATCC 6462
KEGG pathway bmyo01503
Organism: Bacillus mycoides ATCC 6462 (Prokaryotes > Bacteria > Bacilli > Bacillus)
Genes are placed on KEGG's reference pathway by orthology. The organism may not use every step.
Class: Human Diseases > Drug resistance: antimicrobial

## Interactions and regulation (reference wiring, genes placed by orthology)
* Key: -> activation, -| inhibition, => induced expression, =| repressed expression, --- binding, -+- dissociation, ..> indirect effect, -/- lost interaction, ... state change.
* dltD --- dltB
* dltC --- D-Alanine

## Genes
* BG05_1347: N-acetylmuramoyl-L-alanine amidase family protein [K01448; EC 3.5.1.28]
* BG05_2910: N-acetylmuramoyl-L-alanine amidase family protein [K01448; EC 3.5.1.28]
* cwlD (BG05_343): N-acetylmuramoyl-L-alanine amidase CwlD [K01448; EC 3.5.1.28]
* BG05_3781: N-acetylmuramoyl-L-alanine amidase family protein [K01448; EC 3.5.1.28]
* ctc (BG05_4156): S-layer protein [K01448; EC 3.5.1.28]
* BG05_4820: L,D-transpeptidase catalytic domain protein [K01448; EC 3.5.1.28]
* BG05_5014: N-acetylmuramoyl-L-alanine amidase family protein [K01448; EC 3.5.1.28]
* dltA (BG05_4520): D-alanine--poly(phosphoribitol) ligase, subunit 1 [K03367; EC 6.1.1.13]
* dltB (BG05_2844): membrane protein involved in D-alanine export [K03739]
* dltB (BG05_4521): membrane protein involved in D-alanine export [K03739]
* dltD (BG05_3177): D-alanine transfer protein [K03740]
* dltD (BG05_4523): D-alanine transfer protein [K03740]
* dltC (BG05_2845): D-alanine--poly(phosphoribitol) ligase, subunit 2 [K14188; EC 6.1.1.13]
* dltC (BG05_4522): D-alanine--poly(phosphoribitol) ligase, subunit 2 [K14188; EC 6.1.1.13]
* mprF (BG05_4428): phosphatidylglycerol lysyltransferase [K14205; EC 2.3.2.3]
